Galactose metabolism in Homo sapiens
Subsystem of blankName (saracardoso/Metabolic_Models), a genome-scale metabolic model of Homo sapiens. It holds 21 reactions and 29 genes.

- ATP + galactose => ADP + alpha-D-galactose-1-phosphate + H+ in the cytosol. MAR04130 (EC 2.7.1.6), encoded by GALK1 or GALK2.
- glucose-1-phosphate + UDP-galactose <=> alpha-D-galactose-1-phosphate + UDP-glucose in the cytosol. MAR04131 (EC 2.7.7.12), encoded by GALT.
- alpha-D-galactose-1-phosphate + H+ + UTP => PPi + UDP-galactose in the cytosol. MAR08767 (EC 2.7.7.12), encoded by GALT.
- UDP-galactose <=> UDP-glucose in the cytosol. MAR04128 (EC 5.1.3.2), encoded by GALE. PMID 191453, 845161.
- galactose-1-phosphate + UDP-glucose => glucose-1-phosphate + UDP-galactose in the cytosol. MAR04132 (EC 2.7.7.12), encoded by GALT. PMID 10993714.
- glucose-1-phosphate + H+ + UTP => PPi + UDP-glucose in the cytosol. MAR03944 (EC 2.7.7.9), encoded by UGP2. PMID 223665, 4433565, 4436332, 6318818, 6320876, 8612650.
- H2O + sucrose => fructose + glucose in the extracellular. MAR04303 (EC 3.2.1.10, 3.2.1.20, 3.2.1.48), encoded by SI or GAA or GANC or MGAM. PMID 12055199.
- 3-keto-beta-D-galactose + glucose => 3-ketolactose + H2O in the extracellular. MAR04832 (EC 3.2.1.23), encoded by LCT and GLB1L and GLB1 and TMPPE. PMID 3109378. Closed in the default model.
- lactose + NAD+ <=> 3-ketolactose + H+ + NADH in the extracellular. MAR04831 (EC 1.1.99.13), no gene assigned.
- ATP + galactose => ADP + galactose-1-phosphate + H+ in the cytosol. MAR04414 (EC 2.7.1.6), encoded by GALK1 or GALK2 or FAM227B. PMID 8908517.
- H2O + lactose => galactose + glucose in the extracellular. MAR04415 (EC 3.2.1.23, 3.2.1.108), encoded by LCT and GLB1L and GLB1 and TMPPE. PMID 6786877. Closed in the default model.
- galactosylglycerol + H2O => galactose + glycerol in the extracellular. MAR04416 (EC 3.2.1.22, 3.2.1.23), encoded by GLA or GLB1 or RPL36A. PMID 3569296. Closed in the default model.
- glucose + UDP-galactose => H+ + lactose + UDP in the Golgi apparatus. MAR07674 (EC 2.4.1.22), encoded by B4GALT1 or B4GALT2 or LALBA. Closed in the default model.
- ATP + D-tagatose => ADP + D-tagatose-6-phosphate + H+ in the cytosol. MAR08761 (EC 2.7.1.3), encoded by KHK. Closed in the default model.
- D-tagatose-6-phosphate + ITP => H+ + IDP + tagatose-1,6-bisphosphate in the cytosol. MAR04775 (EC 2.7.1.11), encoded by PFKP or PFKL or PFKM. PMID 131802, 1810251. Closed in the default model.
- CDP + H+ + tagatose-1,6-bisphosphate => CTP + D-tagatose-6-phosphate in the cytosol. MAR04774 (EC 2.7.1.11), encoded by PFKP or PFKL or PFKM. PMID 131802, 1810251, 193556, 2987258, 6091737. Closed in the default model.
- D-tagatose-6-phosphate => DHAP + glyceraldehyde in the cytosol. MAR08762 (EC 4.1.2.13), encoded by ALDOC or ALDOB or ALDOA or LOC112694756. Closed in the default model.
- H2O + lactose => galactose + glucose in the lysosome. MAR08764 (EC 3.2.1.108), encoded by LCT. Closed in the default model.
- galactose + H+ + NADPH <=> galactitol + NADP+ in the cytosol. MAR08766 (EC 1.1.1.21), encoded by AKR1B1 or AKR1B10.
- ATP + D-tagatose => ADP + H+ + D-Tagatose 1-Phosphate in the cytosol. Ketohexokinase (D-Tagatose) (EC 2.7.1.3), encoded by KHK. PMID 2996495, 6284103, 6298387. Closed in the default model.
- D-Tagatose 1-Phosphate => DHAP + glyceraldehyde in the cytosol. D-Tagatose 1-Phosphate D-Glyceraldehyde-3-Phosphate-Lyase (EC 4.1.2.13), encoded by ALDOB. PMID 2996495, 6284103, 6298387. Closed in the default model.